One subsystem of AGORA2 Enterococcus faecium S658 3, a genome-scale metabolic model of Enterococcus faecium S658 3, version 2.01: 4 reactions and 4 genes.

- Adenine + 5-Phospho-alpha-D-ribose 1-diphosphate => AMP + Diphosphate in the cytosol. Adenine Phosphoribosyltransferase (EC 2.4.2.7, 2.4.2.8), encoded by SIS_RS10090.
- Guanine + 5-Phospho-alpha-D-ribose 1-diphosphate => GMP + Diphosphate in the cytosol. Guanine Phosphoribosyltransferase (EC 2.4.2.22, 2.4.2.7, 2.4.2.8), encoded by SIS_RS14165.
- Hypoxanthine + 5-Phospho-alpha-D-ribose 1-diphosphate => IMP + Diphosphate in the cytosol. Hypoxanthine Phosphoribosyltransferase (Hypoxanthine) (EC 2.4.2.8), encoded by SIS_RS14165.
- 5-Phospho-alpha-D-ribose 1-diphosphate + uracil => Diphosphate + UMP in the cytosol. uracil phosphoribosyltransferase (EC 2.4.2.9), encoded by SIS_RS09890 and (SIS_RS09890 or SIS_RS13215).

Subsystem: Nucleotide salvage pathway